Cardiolipin Biosynthesis CL(18:4(6Z,9Z,12Z,15Z)/22:6(4Z,7Z,10Z,13Z,16Z,19Z)/16:0/18:1(9Z)) (SMP0342924)

Organism: Mus musculus
Category: Metabolite Pathway / Metabolic

Summary:
Cardiolipin (CL) is an important component of the inner mitochondrial membrane where it constitutes about 20% of the total lipid composition. It is essential for the optimal function of numerous enzymes that are involved in mitochondrial energy metabolism (Wikipedia). Cardiolipin biosynthesis occurs mainly in the mitochondria, but there also exists an alternative synthesis route for CDP-diacylglycerol that takes place in the endoplasmic reticulum. This second route may supplement this pathway. All membrane-localized enzymes are coloured dark green in the image. First, dihydroxyacetone phosphate (or glycerone phosphate) from glycolysis is used by the cytosolic enzyme glycerol-3-phosphate dehydrogenase [NAD(+)] to synthesize sn-glycerol 3-phosphate. Second, the mitochondrial outer membrane enzyme glycerol-3-phosphate acyltransferase esterifies an acyl-group to the sn-1 position of sn-glycerol 3-phosphate to form 1-acyl-sn-glycerol 3-phosphate (lysophosphatidic acid or LPA). Third, the enzyme 1-acyl-sn-glycerol-3-phosphate acyltransferase converts LPA into phosphatidic acid (PA or 1,2-diacyl-sn-glycerol 3-phosphate) by esterifying an acyl-group to the sn-2 position of the glycerol backbone. PA is then transferred to the inner mitochondrial membrane to continue cardiolipin synthesis. Fourth, magnesium-dependent phosphatidate cytidylyltransferase catalyzes the conversion of PA into CDP-diacylglycerol. Fifth, CDP-diacylglycerol--glycerol-3-phosphate 3-phosphatidyltransferase synthesizes phosphatidylglycerophosphate (PGP). Sixth, phosphatidylglycerophosphatase and protein-tyrosine phosphatase dephosphorylates PGP to form phosphatidylglycerol (PG). Last, cardiolipin synthase catalyzes the synthesis of cardiolipin by transferring a phosphatidyl group from a second CDP-diacylglycerol to PG. It requires a divalent metal cation cofactor.

References:
PMID 3027100, PMID 3755721, PMID 3015943, PMID 1721057, PMID 16682971, PMID 16141072